93061.132 (emmamglass/PATHGENN): D-Alanine metabolism
Organism: Staphylococcus aureus subsp. aureus NCTC 8325
4 reactions and 8 genes.
The model file names no subsystems; reactions are grouped by the subsystem or pathway that their identifiers have in BiGG, VMH, KEGG or MetaCyc, so a group may be only a fragment of its pathway.
Gene identifiers with a prefix, such as btc:CT43_CH2023, appear to be sequence matches in KEGG and can belong to other species.

1. ALAR (rxn38030_c), EC 5.1.1.1
   L-Alanine ⇌ D-Alanine  (cytosol)
   Genes: btc:CT43_CH2023 or sac:SACOL1434 or rrs:RoseRS_2559 or sac:SACOL2060

2. D-Alanine:poly(ribitol phosphate) ligase (AMP-forming) (rxn06227_c), EC 6.1.1.13
   (Ribitol phosphate)n + ATP + D-Alanine ⇌ O-D-Alanyl-poly(ribitol phosphate) + PPi + AMP + H+  (cytosol)
   Genes: sau:SA0795 or sam:MW0814

3. ALAALAr (rxn38070_c), EC 6.3.2.4
   ATP + 2 D-Alanine → ADP + Phosphate + H+ + Ala-Ala  (cytosol)
   Genes: sau:SA1887

4. D-Alanine Aminotransferase (rxn27774_c), EC 2.6.1.21
   2-Oxoglutarate + D-Alanine ⇌ Pyruvate + D-Glutamate  (cytosol)
   Genes: sac:SACOL1800

Genes: btc:CT43_CH2023, sac:SACOL1434, rrs:RoseRS_2559, sac:SACOL2060, sau:SA0795, sam:MW0814, sau:SA1887, sac:SACOL1800